One subsystem of Post-synaptic neuron GSMM (SchroederLabWSU/ecMMU1868-TPS), a genome-scale metabolic model of Mus musculus: 57 reactions and 31 genes.

reaction | equation | compartment | EC | gene rule | PMID
N-acetylgalactosamine kinase | N-Acetyl-D-Galactosamine + ATP + 0.910841 prot_standard → N-Acetyl-D-Galactosamine 1-Phosphate + ADP + H+ | cytoplasm | 2.7.1.157, 2.7.1.162 | - | -
UDP-N-acetylgalactosamine diphosphorylase | N-Acetyl-D-Galactosamine 1-Phosphate + H+ + 0.910841 prot_standard + Uridine-5'-TrIphosphate → Diphosphate + Uridine-5'-Diphosphate-N-Acetyl-D-Galactosamine | cytoplasm | 2.7.7.83 | - | -
UDP-N-acetylglucosamine 4-epimerase (reversible) | 0.0123294 prot_B1AV53 + Uridine-5'-Diphosphate-N-Acetyl-D-Galactosamine → Uridine-5'-Diphosphate-N-Acetyl-Alpha-D-Glucosamine | cytoplasm | 5.1.3.2, 5.1.3.7 | Gale | -
UDP-N-acetyl-D-glucosamine 2-epimerase (Hydrolysis) | H2O + 66.6658 prot_Q3TCI8 + Uridine-5'-Diphosphate-N-Acetyl-Alpha-D-Glucosamine → N-Acetyl-D-Mannosamine + H+ + Uridine Diphosphate | cytoplasm | 3.2.1.183, 5.1.3.14, 5.1.3.7 | Gne | -
N-acetylglucosamine 2-epimerase (reversible) | N-Acetyl-D-Mannosamine + 0.262811 prot_A0A8Z1S8W2 → N-Acetyl-D-Glucosamine | cytoplasm | 5.1.3.8 | Renbp | -
N-acetylglucosamine 2-epimerase | N-Acetyl-D-Glucosamine + 0.262811 prot_A0A8Z1S8W2 → N-Acetyl-D-Mannosamine | cytoplasm | 5.1.3.8 | Renbp | -
N-Acetylneuraminate lyase (reversible) | N-Acetyl-D-Mannosamine + 0.910841 prot_standard + Pyruvate → N-Acetylneuraminate | cytoplasm | 4.1.3.3 | - | -
CTP:N-acylneuraminate cytidylyltransferase | N-Acetylneuraminate + Cytidine-5'-Triphosphate + 0.53837 prot_A0A0N4SW65 → Cytidine-5'-Monophosphate-N-Acetyl-Beta-Neuraminate + Diphosphate | cytoplasm | 2.7.7.43 | Cmas | -
CMP-N-acetylneuraminate,ferrocytochrome-b5:oxygen oxidoreductase | Cytidine-5'-Monophosphate-N-Acetyl-Beta-Neuraminate + 2 Ferrocytochrome b5 + 2 H+ + Oxygen + 0.266513 prot_A0A0N4SW65 → CMP-N-glycoloylneuraminate + 2 Ferricytochrome b5 + H2O | cytoplasm | - | Cmas | -
CTP:N-glycoloylneuraminate cytidylyltransferase (reversible) | CMP-N-glycoloylneuraminate + Diphosphate + 0.266513 prot_A0A0N4SW65 → NeuNGc + Cytidine-5'-Triphosphate | cytoplasm | - | Cmas | -
CTP:N-glycoloylneuraminate cytidylyltransferase | NeuNGc + Cytidine-5'-Triphosphate + 1.38038 prot_A0A0N4SW65 → CMP-N-glycoloylneuraminate + Diphosphate | cytoplasm | - | Cmas | -
N-Acetylneuraminate lyase | N-Acetylneuraminate + 0.910841 prot_standard → N-Acetyl-D-Mannosamine + Pyruvate | cytoplasm | 4.1.3.3 | - | -
N-acetyl-D-mannosamine kinase | N-Acetyl-D-Mannosamine + ATP + 66.6658 prot_Q3TCI8 → N-Acetyl-D-Mannosamine 6-Phosphate + ADP + H+ | cytoplasm | 2.7.1.60 | Gne | -
N-Acetylneuraminate 9-phosphate pyruvate-lyase (pyruvate-phosphorylating) | N-Acetyl-D-Mannosamine 6-Phosphate + H2O + Phosphoenolpyruvate + 6.62532 prot_Q3TFB5 → N-Acetylneuraminate 9-Phosphate + Orthophosphate | cytoplasm | 2.5.1.57 | Nans | -
N-Acetylneuraminate 9-phosphate phosphohydrolase | N-Acetylneuraminate 9-Phosphate + H2O + 0.161337 prot_Q9CPT3 → N-Acetylneuraminate + Orthophosphate | cytoplasm | 3.1.3.29 | Nanp | -
N-acetylneuraminate,ferrocytochrome-b5:oxygen oxidoreductase | N-Acetylneuraminate + 2 Ferrocytochrome b5 + 2 H+ + Oxygen + 0.53837 prot_A0A0N4SW65 → NeuNGc + 2 Ferricytochrome b5 + H2O | cytoplasm | 1.14.18.2 | Cmas | -
N-Acetylneuraminate 9-phosphate phosphohydrolase | N-Acetylneuraminate 9-Phosphate + H2O + 0.0188638 prot_Q05117 → N-Acetylneuraminate + Orthophosphate | cytoplasm | 3.1.3.29 | Acp5 | -
N-Acetylneuraminate 9-phosphate phosphohydrolase | N-Acetylneuraminate 9-Phosphate + H2O + 0.0244081 prot_Q8BP40 → N-Acetylneuraminate + Orthophosphate | cytoplasm | 3.1.3.29 | Acp6 | -
N-acetyl-D-mannosamine kinase | N-Acetyl-D-Mannosamine + ATP + 0.0646971 prot_D3YXG2 → N-Acetyl-D-Mannosamine 6-Phosphate + ADP + H+ | cytoplasm | 2.7.1.60 | Nagk | -
N-acetylglucosamine kinase | N-Acetyl-D-Glucosamine + ATP + 309.385 prot_D3YXG2 → N-Acetyl-D-Glucosamine 6-Phosphate + ADP + H+ | cytoplasm | 2.7.1.59 | Nagk | -
Phosphoacetylglucosamine mutase | N-Acetyl-D-Glucosamine 6-Phosphate + 5.61971 prot_Q3TFH8 → N-Acetyl-D-Glucosamine 1-Phosphate | cytoplasm | 5.4.2.3 | Pgm3 | -
Phosphoacetylglucosamine mutase (reversible) | N-Acetyl-D-Glucosamine 1-Phosphate + 5.61971 prot_Q3TFH8 → N-Acetyl-D-Glucosamine 6-Phosphate | cytoplasm | 5.4.2.3 | Pgm3 | -
N-acetylglucosamine-6-phosphate deacetylase | N-Acetyl-D-Glucosamine 6-Phosphate + H2O + 0.0753625 prot_F6UP77 → Acetate + D-Glucosamine-6-Phosphate | cytoplasm | 3.5.1.25 | Amdhd2 | -
N acetylglucosamine 6 phosphate synthase | Acetyl Coenzyme A + D-Glucosamine-6-Phosphate + 0.194294 prot_A0A2I3BQE3 → N-Acetyl-D-Glucosamine 6-Phosphate + CoA + H+ | cytoplasm | 2.3.1.4 | Gnpnat1 | -
Glucosamine-6-phosphate deaminase | D-Glucosamine-6-Phosphate + H2O + 0.0164687 prot_D6RCJ1 → D-Fructose 6-Phosphate + Ammonium | cytoplasm | 3.5.99.6 | Gnpda2 | -
Glutamine-fructose-6-phosphate transaminase | D-Fructose 6-Phosphate + L-Glutamine + 3.88369 prot_D3YYE0 → D-Glucosamine-6-Phosphate + L-Glutamate | cytoplasm | 2.6.1.16 | Gfpt1 | -
Glucosamine-6-phosphate deaminase | D-Glucosamine-6-Phosphate + H2O + 0.0208002 prot_A0A494B9X2 → D-Fructose 6-Phosphate + Ammonium | cytoplasm | 3.5.99.6 | Gnpda1 | -
Glutamine-fructose-6-phosphate transaminase | D-Fructose 6-Phosphate + L-Glutamine + 0.602574 prot_Q9Z2Z9 → D-Glucosamine-6-Phosphate + L-Glutamate | cytoplasm | 2.6.1.16 | Gfpt2 | -
UDP-N-acetylglucosamine diphosphorylase | N-Acetyl-D-Glucosamine 1-Phosphate + H+ + 0.0492391 prot_A0A0R4J085 + Uridine-5'-TrIphosphate → Diphosphate + Uridine-5'-Diphosphate-N-Acetyl-Alpha-D-Glucosamine | cytoplasm | 2.7.7.23 | Uap1 | -
UDP-N-acetylglucosamine 4-epimerase | 0.0123294 prot_B1AV53 + Uridine-5'-Diphosphate-N-Acetyl-Alpha-D-Glucosamine → Uridine-5'-Diphosphate-N-Acetyl-D-Galactosamine | cytoplasm | 5.1.3.2, 5.1.3.7 | Gale | -
UDP-N-acetylglucosamine diphosphorylase | N-Acetyl-D-Glucosamine 1-Phosphate + H+ + 1.97126 prot_Q3TW96 + Uridine-5'-TrIphosphate → Diphosphate + Uridine-5'-Diphosphate-N-Acetyl-Alpha-D-Glucosamine | cytoplasm | 2.7.7.23 | Uap1l1 | -
N-acetylgalactosamine kinase (ITP) | N-Acetyl-D-Galactosamine + Iinosine-5'-Triphosphate + 0.910841 prot_standard → N-Acetyl-D-Galactosamine 1-Phosphate + H+ + Inosine-5'-Diphosphate | cytoplasm | - | - | -
N-Acetylneuraminate 9-phosphate pyruvate-lyase (pyruvate-phosphorylating) | H2O + D-Mannose 6-Phosphate + Phosphoenolpyruvate + 12.954 prot_Q3TFB5 → 2-Keto-3-Deoxy-D-Glycero-D-Galactononic Acid 9-Phosphate + Orthophosphate | cytoplasm | - | Nans | -
2-keto-3deoxy-D-glycero-D-galactononic acid phosphohydrolase | H2O + 2-Keto-3-Deoxy-D-Glycero-D-Galactononic Acid 9-Phosphate + 0.910841 prot_standard → 2-Keto-3-Deoxy-D-Glycero-D-Galactononic Acid + Orthophosphate | cytoplasm | - | - | -
CHTNASE | Chitin + 2 H2O + 0.17308 prot_Q91XA9 → 3 N-Acetyl-D-Glucosamine | cytoplasm | - | Chia1 | -
CHTNASE | Chitin + 2 H2O + 0.148265 prot_Q3TAH6 → 3 N-Acetyl-D-Glucosamine | cytoplasm | - | Mansc1 | -
CHTNASE | Chitin + 2 H2O + 0.170115 prot_B2RS82 → 3 N-Acetyl-D-Glucosamine | cytoplasm | - | Chit1 | -
Chitinase, extracellular | Chitin [extracellular] + 2 H2O [extracellular] + 0.17308 prot_Q91XA9 [cytoplasm] → 3 N-Acetyl-D-Glucosamine [extracellular] | several | - | Chia1 | -
CMP sialic acid synthase, nuclear | N-Acetylneuraminate [nucleus] + Cytidine-5'-Triphosphate [nucleus] + 0.53837 prot_A0A0N4SW65 [cytoplasm] → Cytidine-5'-Monophosphate-N-Acetyl-Beta-Neuraminate [nucleus] + Diphosphate [nucleus] | several | 2.7.7.43 | Cmas | -
Hexokinase (D-glucosamine:ATP) | ATP + D-Glucosamine + 0.00271084 prot_Q6LE83 → ADP + D-Glucosamine-6-Phosphate + H+ | cytoplasm | 2.7.1.1, 2.7.1.8 | Gck | -
Hexokinase (D-glucosamine:ATP) | ATP + D-Glucosamine + 0.000960606 prot_E9Q9M6 → ADP + D-Glucosamine-6-Phosphate + H+ | cytoplasm | 2.7.1.1, 2.7.1.8 | Hk2 | -
Hexokinase (D-glucosamine:ATP) | ATP + D-Glucosamine + 0.793552 prot_B4YB29 → ADP + D-Glucosamine-6-Phosphate + H+ | cytoplasm | 2.7.1.1, 2.7.1.8 | Hk1 | -
Hexokinase (D-glucosamine:ATP) | ATP + D-Glucosamine + 0.533934 prot_Q91W97 → ADP + D-Glucosamine-6-Phosphate + H+ | cytoplasm | 2.7.1.1, 2.7.1.8 | Hkdc1 | -
Hexokinase (D-glucosamine:ATP) | ATP + D-Glucosamine + 0.00469355 prot_D3Z2E4 → ADP + D-Glucosamine-6-Phosphate + H+ | cytoplasm | 2.7.1.1, 2.7.1.8 | Hk3 | -
UDP-D-Glucuronate Carboxy-Lyase (UDP-D-Xylose-Forming) | H+ [endoplasmic_reticulum] + 2.00378 prot_A0A0J9YUC7 [cytoplasm] + Uridine-5'-Diphosphate-Glucuronate [endoplasmic_reticulum] → CO2 [endoplasmic_reticulum] + Uridine-5'-Diphosphate-Alpha-D-Xylose [endoplasmic_reticulum] | several | - | Uxs1 | -
UDP-N-acetyl-D-glucosamine 2-epimerase Aminosugars metabolism EC:5.1.3.14 | H2O [endoplasmic_reticulum] + 66.6658 prot_Q3TCI8 [cytoplasm] + Uridine-5'-Diphosphate-N-Acetyl-Alpha-D-Glucosamine [endoplasmic_reticulum] → N-Acetyl-D-Mannosamine [endoplasmic_reticulum] + H+ [endoplasmic_reticulum] + Uridine Diphosphate [endoplasmic_reticulum] | several | 3.2.1.183, 5.1.3.14, 5.1.3.7 | Gne | -
Glycolysis / Glyconeogenesis EC:2.7.1.1 | D-Glucosamine + Iinosine-5'-Triphosphate + 0.793552 prot_B4YB29 → D-Glucosamine-6-Phosphate + H+ + Inosine-5'-Diphosphate | cytoplasm | 2.7.1.1 | Hk1 | -
Glycolysis / Glyconeogenesis EC:2.7.1.1 | D-Glucosamine + Iinosine-5'-Triphosphate + 0.000960606 prot_E9Q9M6 → D-Glucosamine-6-Phosphate + H+ + Inosine-5'-Diphosphate | cytoplasm | 2.7.1.1 | Hk2 | -
Glycolysis / Glyconeogenesis EC:2.7.1.1 | D-Glucosamine + Iinosine-5'-Triphosphate + 0.00469355 prot_D3Z2E4 → D-Glucosamine-6-Phosphate + H+ + Inosine-5'-Diphosphate | cytoplasm | 2.7.1.1 | Hk3 | -
Glycolysis / Glyconeogenesis EC:2.7.1.1 | Deoxyadenosine Triphosphate + D-Glucosamine + 0.793552 prot_B4YB29 → Deoxyadenosine Diphosphate + D-Glucosamine-6-Phosphate + H+ | cytoplasm | 2.7.1.1 | Hk1 | -
Glycolysis / Glyconeogenesis EC:2.7.1.1 | Deoxyadenosine Triphosphate + D-Glucosamine + 0.000960606 prot_E9Q9M6 → Deoxyadenosine Diphosphate + D-Glucosamine-6-Phosphate + H+ | cytoplasm | 2.7.1.1 | Hk2 | -
Glycolysis / Glyconeogenesis EC:2.7.1.1 | Deoxyadenosine Triphosphate + D-Glucosamine + 0.00469355 prot_D3Z2E4 → Deoxyadenosine Diphosphate + D-Glucosamine-6-Phosphate + H+ | cytoplasm | 2.7.1.1 | Hk3 | -
GDP-L-fucose:NADP+ 4-oxidoreductase (3,5-epimerizing) Fructose and mannose metabolism EC:1.1.1.271 | Guanosine-5'-Diphosphate-4-Dehydro-6-Deoxy-Alpha-D-Mannose + H+ + NADH + 13.2881 prot_P23591 → Guanosine-5'-Diphosphate-L-Fucose + NAD+ | cytoplasm | 1.1.1.271 | Gfus | -
EC:3.2.1.14 | 2 Chitin [extracellular] + H2O [extracellular] + 0.170115 prot_B2RS82 [cytoplasm] → 3 Chitobiose [extracellular] | several | - | Chit1 | -
Transport reaction | Chitobiose [extracellular] → Chitobiose [lysosome] | several | - | - | -
Beta-N-acetylhexosaminidase Aminosugars metabolism EC:3.2.1.52 | Chitobiose [lysosome] + H2O [lysosome] + 0.0331668 prot_Q3THQ0 [cytoplasm] + 0.0334845 prot_Q3TXR9 [cytoplasm] + 0.0130753 prot_Q9CU60 [cytoplasm] → 2 N-Acetyl-D-Glucosamine [lysosome] | several | 3.2.1.52 | Hexb and Oga and Hexa | -
EC:3.2.1.14 | 2 Chitin [extracellular] + H2O [extracellular] + 0.17308 prot_Q91XA9 [cytoplasm] → 3 Chitobiose [extracellular] | several | - | Chia1 | -

Genes: Renbp, Gnpnat1, Nagk, Pgm3, Nans, Nanp, Acp5, Acp6, Cmas, Amdhd2, Gne, Chia1, Mansc1, Chit1, Gnpda2, Gnpda1, Gfpt1, Gfpt2, Gck, Hk2, Hk1, Hkdc1, Hk3, Uxs1, Gale, Uap1, Uap1l1, Hexb, Oga, Hexa, Gfus

Subsystem: Aminosugar metabolism